One subsystem of sboModelWorkspacePostProteins (franciscozorrilla/Chalmers-iGEM2018), a genome-scale metabolic model of Saccharomyces cerevisiae S288C: 3 reactions and 2 genes.

1. squalene epoxidase (NAD), EC 1.14.14.17
   H+ + NADH + oxygen + squalene → (S)-2,3-epoxysqualene + H2O + NAD  (endoplasmic reticulum)
   Genes: ERG1 [YGR175C]

2. squalene epoxidase (NADP), EC 1.14.14.17
   H+ + NADPH + oxygen + squalene → (S)-2,3-epoxysqualene + H2O + NADP(+)  (endoplasmic reticulum)
   Genes: ERG1 [YGR175C]

3. squalene synthase, EC 2.5.1.21
   2 farnesyl diphosphate + H+ + NADPH → 2 diphosphate + NADP(+) + squalene  (cytoplasm)
   Genes: ERG9 [YHR190W]

Subsystem: Sesquiterpenoid and triterpenoid biosynthesis